Pathway: Biosynthesis of amino acids - Methylobacter sp. S3L5C
KEGG pathway mesl01230
Organism: Methylobacter sp. S3L5C (Prokaryotes > Bacteria > other Gammaproteobacteria > Methylobacter)
Genes are placed on KEGG's reference pathway by orthology. The organism may not use every step.
Class: Pathway map

Valine/isoleucine biosynthesis, pyruvate => valine / 2-oxobutanoate => isoleucine (module M00019, complete in this genome):
1. Pyruvate => (S)-2-Acetolactate. (S)-2-Acetolactate + CO2 <=> 2 Pyruvate (R00226, EC 2.2.1.6). Catalysed by acetolactate synthase I/II/III large subunit: KKZ03_03260; acetolactate synthase I/III small subunit: ilvN (KKZ03_03265).
2. (S)-2-Acetolactate <=> 3-Hydroxy-3-methyl-2-oxobutanoic acid (R05071, EC 1.1.1.86). Catalysed by ketol-acid reductoisomerase: ilvC (KKZ03_03270).
3. 3-Hydroxy-3-methyl-2-oxobutanoic acid => (R)-2,3-Dihydroxy-3-methylbutanoate. (R)-2,3-Dihydroxy-3-methylbutanoate + NADP+ <=> 3-Hydroxy-3-methyl-2-oxobutanoic acid + NADPH + H+ (R04440, EC 1.1.1.86). Catalysed by ketol-acid reductoisomerase: ilvC.
* Alternative to steps 2-3: (S)-2-Acetolactate => (R)-2,3-Dihydroxy-3-methylbutanoate. (R)-2,3-Dihydroxy-3-methylbutanoate + NADP+ <=> (S)-2-Acetolactate + NADPH + H+ (R04439, EC 1.1.1.86). Catalysed by ketol-acid reductoisomerase: ilvC.
4. (R)-2,3-Dihydroxy-3-methylbutanoate => 3-Methyl-2-oxobutanoic acid. (R)-2,3-Dihydroxy-3-methylbutanoate <=> 3-Methyl-2-oxobutanoic acid + H2O (R04441, EC 4.2.1.9). Catalysed by dihydroxy-acid dehydratase: ilvD (KKZ03_12100), ilvD (KKZ03_21400).
5. 3-Methyl-2-oxobutanoic acid <=> L-Valine. L-Valine + 2-Oxoglutarate <=> 3-Methyl-2-oxobutanoic acid + L-Glutamate (R01214, EC 2.6.1.42). Catalysed by branched-chain amino acid aminotransferase: KKZ03_03675.
6. New starting compound: 2-Oxobutanoate => (S)-2-Aceto-2-hydroxybutanoate. Pyruvate + 2-Oxobutanoate <=> (S)-2-Aceto-2-hydroxybutanoate + CO2 (R08648, EC 2.2.1.6). Catalysed by acetolactate synthase I/II/III large subunit: KKZ03_03260; acetolactate synthase I/III small subunit: ilvN.
7. (S)-2-Aceto-2-hydroxybutanoate <=> (R)-3-Hydroxy-3-methyl-2-oxopentanoate (R05069, EC 1.1.1.86). Catalysed by ketol-acid reductoisomerase: ilvC.
8. (R)-3-Hydroxy-3-methyl-2-oxopentanoate => (R)-2,3-Dihydroxy-3-methylpentanoate. (R)-2,3-Dihydroxy-3-methylpentanoate + NADP+ <=> (R)-3-Hydroxy-3-methyl-2-oxopentanoate + NADPH + H+ (R05068, EC 1.1.1.86). Catalysed by ketol-acid reductoisomerase: ilvC.
9. (R)-2,3-Dihydroxy-3-methylpentanoate => (S)-3-Methyl-2-oxopentanoic acid. (R)-2,3-Dihydroxy-3-methylpentanoate <=> (S)-3-Methyl-2-oxopentanoic acid + H2O (R05070, EC 4.2.1.9). Catalysed by dihydroxy-acid dehydratase: ilvD.
10. (S)-3-Methyl-2-oxopentanoic acid <=> L-Isoleucine. L-Isoleucine + 2-Oxoglutarate <=> (S)-3-Methyl-2-oxopentanoic acid + L-Glutamate (R02199, EC 2.6.1.42). Catalysed by branched-chain amino acid aminotransferase: KKZ03_03675.

Lysine biosynthesis, succinyl-DAP pathway, aspartate => lysine (module M00016, complete in this genome):
1. L-Aspartate => 4-Phospho-L-aspartate. ATP + L-Aspartate <=> ADP + 4-Phospho-L-aspartate (R00480, EC 2.7.2.4). Catalysed by aspartate kinase: KKZ03_19780.
2. 4-Phospho-L-aspartate => L-Aspartate 4-semialdehyde. L-Aspartate 4-semialdehyde + Orthophosphate + NADP+ <=> 4-Phospho-L-aspartate + NADPH + H+ (R02291, EC 1.2.1.11). Catalysed by aspartate-semialdehyde dehydrogenase: KKZ03_14790.
3. L-Aspartate 4-semialdehyde => (2S,4S)-4-Hydroxy-2,3,4,5-tetrahydrodipicolinate. L-Aspartate 4-semialdehyde + Pyruvate <=> (2S,4S)-4-Hydroxy-2,3,4,5-tetrahydrodipicolinate + H2O (R10147, EC 4.3.3.7). Catalysed by 4-hydroxy-tetrahydrodipicolinate synthase: dapA (KKZ03_15865), KKZ03_17770.
4. (2S,4S)-4-Hydroxy-2,3,4,5-tetrahydrodipicolinate => 2,3,4,5-Tetrahydrodipicolinate. 2,3,4,5-Tetrahydrodipicolinate + NAD+ + H2O <=> (2S,4S)-4-Hydroxy-2,3,4,5-tetrahydrodipicolinate + NADH + H+ (R04198, EC 1.17.1.8). Catalysed by 4-hydroxy-tetrahydrodipicolinate reductase: dapB (KKZ03_07790). Alternatively: 2,3,4,5-Tetrahydrodipicolinate + NADP+ + H2O <=> (2S,4S)-4-Hydroxy-2,3,4,5-tetrahydrodipicolinate + NADPH + H+ (R04199, EC 1.17.1.8). Catalysed by 4-hydroxy-tetrahydrodipicolinate reductase: dapB.
5. 2,3,4,5-Tetrahydrodipicolinate => N-Succinyl-2-L-amino-6-oxoheptanedioate. Succinyl-CoA + 2,3,4,5-Tetrahydrodipicolinate + H2O <=> CoA + N-Succinyl-2-L-amino-6-oxoheptanedioate (R04365, EC 2.3.1.117). Catalysed by 2,3,4,5-tetrahydropyridine-2,6-dicarboxylate N-succinyltransferase: dapD (KKZ03_04085).
6. N-Succinyl-2-L-amino-6-oxoheptanedioate => N-Succinyl-LL-2,6-diaminoheptanedioate. N-Succinyl-LL-2,6-diaminoheptanedioate + 2-Oxoglutarate <=> N-Succinyl-2-L-amino-6-oxoheptanedioate + L-Glutamate (R04475, EC 2.6.1.17). Catalysed by acetylornithine/N-succinyldiaminopimelate aminotransferase: KKZ03_21385; N-succinyldiaminopimelate aminotransferase: dapC (KKZ03_04080).
7. N-Succinyl-LL-2,6-diaminoheptanedioate => LL-2,6-Diaminoheptanedioate. N-Succinyl-LL-2,6-diaminoheptanedioate + H2O <=> Succinate + LL-2,6-Diaminoheptanedioate (R02734, EC 3.5.1.18). Catalysed by succinyl-diaminopimelate desuccinylase: dapE (KKZ03_04105).
8. LL-2,6-Diaminoheptanedioate <=> meso-2,6-Diaminoheptanedioate (R02735, EC 5.1.1.7). Catalysed by diaminopimelate epimerase: dapF (KKZ03_02485).
9. meso-2,6-Diaminoheptanedioate => L-Lysine. meso-2,6-Diaminoheptanedioate <=> L-Lysine + CO2 (R00451, EC 4.1.1.20). Catalysed by diaminopimelate decarboxylase: lysA (KKZ03_02480).

Shikimate pathway, phosphoenolpyruvate + erythrose-4P => chorismate (module M00022, complete in this genome):
1. Phosphoenolpyruvate + D-Erythrose 4-phosphate => 2-Dehydro-3-deoxy-D-arabino-heptonate 7-phosphate. Phosphoenolpyruvate + D-Erythrose 4-phosphate + H2O <=> 2-Dehydro-3-deoxy-D-arabino-heptonate 7-phosphate + Orthophosphate (R01826, EC 2.5.1.54). Catalysed by 3-deoxy-7-phosphoheptulonate synthase: aroG (KKZ03_03980).
2. 2-Dehydro-3-deoxy-D-arabino-heptonate 7-phosphate => 3-Dehydroquinate. 2-Dehydro-3-deoxy-D-arabino-heptonate 7-phosphate <=> 3-Dehydroquinate + Orthophosphate (R03083, EC 4.2.3.4). Catalysed by 3-dehydroquinate synthase: aroB (KKZ03_14915).
3. 3-Dehydroquinate => 3-Dehydroshikimate. 3-Dehydroquinate <=> 3-Dehydroshikimate + H2O (R03084, EC 4.2.1.10). Catalysed by 3-dehydroquinate dehydratase II: aroQ (KKZ03_01660).
4. 3-Dehydroshikimate => Shikimate. Shikimate + NADP+ <=> 3-Dehydroshikimate + NADPH + H+ (R02413, EC 1.1.1.25). Catalysed by shikimate dehydrogenase: aroE (KKZ03_06840).
5. Shikimate => Shikimate 3-phosphate. ATP + Shikimate <=> ADP + Shikimate 3-phosphate (R02412, EC 2.7.1.71). Catalysed by shikimate kinase: aroK (KKZ03_14910).
6. Shikimate 3-phosphate => 5-O-(1-Carboxyvinyl)-3-phosphoshikimate. Phosphoenolpyruvate + Shikimate 3-phosphate <=> Orthophosphate + 5-O-(1-Carboxyvinyl)-3-phosphoshikimate (R03460, EC 2.5.1.19). Catalysed by cyclohexadieny/prephenate dehydrogenase / 3-phosphoshikimate 1-carboxyvinyltransferase: KKZ03_11170.
7. 5-O-(1-Carboxyvinyl)-3-phosphoshikimate => Chorismate. 5-O-(1-Carboxyvinyl)-3-phosphoshikimate <=> Chorismate + Orthophosphate (R01714, EC 4.2.3.5). Catalysed by chorismate synthase: aroC (KKZ03_17385).

Histidine biosynthesis, PRPP => histidine (module M00026, complete in this genome):
1. 5-Phospho-alpha-D-ribose 1-diphosphate => 1-(5-Phospho-D-ribosyl)-ATP. 1-(5-Phospho-D-ribosyl)-ATP + Diphosphate <=> ATP + 5-Phospho-alpha-D-ribose 1-diphosphate (R01071, EC 2.4.2.17). Catalysed by ATP phosphoribosyltransferase: KKZ03_07875; ATP phosphoribosyltransferase regulatory subunit: KKZ03_11130.
2. 1-(5-Phospho-D-ribosyl)-ATP => Phosphoribosyl-AMP. 1-(5-Phospho-D-ribosyl)-ATP + H2O <=> Phosphoribosyl-AMP + Diphosphate (R04035, EC 3.6.1.31). Catalysed by phosphoribosyl-ATP pyrophosphohydrolase: KKZ03_06280.
3. Phosphoribosyl-AMP => 5-(5-Phospho-D-ribosylaminoformimino)-1-(5-phosphoribosyl)-imidazole-4-carboxamide. Phosphoribosyl-AMP + H2O <=> 5-(5-Phospho-D-ribosylaminoformimino)-1-(5-phosphoribosyl)-imidazole-4-carboxamide (R04037, EC 3.5.4.19). Catalysed by phosphoribosyl-AMP cyclohydrolase: hisI (KKZ03_06285).
4. 5-(5-Phospho-D-ribosylaminoformimino)-1-(5-phosphoribosyl)-imidazole-4-carboxamide <=> N-(5'-Phospho-D-1'-ribulosylformimino)-5-amino-1-(5''-phospho-D-ribosyl)-4-imidazolecarboxamide (R04640, EC 5.3.1.16). Catalysed by phosphoribosylformimino-5-aminoimidazole carboxamide ribotide isomerase: hisA (KKZ03_06295), KKZ03_09105.
5. N-(5'-Phospho-D-1'-ribulosylformimino)-5-amino-1-(5''-phospho-D-ribosyl)-4-imidazolecarboxamide => D-erythro-1-(Imidazol-4-yl)glycerol 3-phosphate. N-(5'-Phospho-D-1'-ribulosylformimino)-5-amino-1-(5''-phospho-D-ribosyl)-4-imidazolecarboxamide + L-Glutamine <=> D-erythro-1-(Imidazol-4-yl)glycerol 3-phosphate + 1-(5'-Phosphoribosyl)-5-amino-4-imidazolecarboxamide + L-Glutamate (R04558, EC 4.3.2.10). Catalysed by imidazole glycerol-phosphate synthase subunit HisF: hisF (KKZ03_06290); imidazole glycerol-phosphate synthase subunit HisH: hisH (KKZ03_06300).
6. D-erythro-1-(Imidazol-4-yl)glycerol 3-phosphate => 3-(Imidazol-4-yl)-2-oxopropyl phosphate. D-erythro-1-(Imidazol-4-yl)glycerol 3-phosphate <=> 3-(Imidazol-4-yl)-2-oxopropyl phosphate + H2O (R03457, EC 4.2.1.19). Catalysed by imidazoleglycerol-phosphate dehydratase: hisB (KKZ03_06305).
7. 3-(Imidazol-4-yl)-2-oxopropyl phosphate => L-Histidinol phosphate. L-Histidinol phosphate + 2-Oxoglutarate <=> 3-(Imidazol-4-yl)-2-oxopropyl phosphate + L-Glutamate (R03243, EC 2.6.1.9). Catalysed by histidinol-phosphate aminotransferase: KKZ03_07885, KKZ03_11165.
8. L-Histidinol phosphate => L-Histidinol. Reaction R03013. No gene is listed for this step.
9. L-Histidinol => L-Histidinal. L-Histidinol + NAD+ <=> L-Histidinal + NADH + H+ (R03012, EC 1.1.1.23). Catalysed by histidinol dehydrogenase: hisD (KKZ03_07880).
10. L-Histidinal => L-Histidine. L-Histidinal + H2O + NAD+ <=> L-Histidine + NADH + H+ (R01163, EC 1.1.1.23). Catalysed by histidinol dehydrogenase: hisD.

Tryptophan biosynthesis, chorismate => tryptophan (module M00023, complete in this genome):
1. Chorismate => Anthranilate. Chorismate + Ammonia <=> Anthranilate + Pyruvate + H2O (R00985, EC 4.1.3.27). Catalysed by anthranilate synthase component I: KKZ03_05535; anthranilate synthase component II: KKZ03_05540. Alternatively: Chorismate + L-Glutamine <=> Anthranilate + Pyruvate + L-Glutamate (R00986, EC 4.1.3.27). Catalysed by anthranilate synthase component I: KKZ03_05535; anthranilate synthase component II: KKZ03_05540.
2. Anthranilate => N-(5-Phospho-D-ribosyl)anthranilate. N-(5-Phospho-D-ribosyl)anthranilate + Diphosphate <=> Anthranilate + 5-Phospho-alpha-D-ribose 1-diphosphate (R01073, EC 2.4.2.18). Catalysed by anthranilate phosphoribosyltransferase: trpD (KKZ03_05550).
3. N-(5-Phospho-D-ribosyl)anthranilate <=> 1-(2-Carboxyphenylamino)-1-deoxy-D-ribulose 5-phosphate (R03509, EC 5.3.1.24). Catalysed by phosphoribosylanthranilate isomerase: KKZ03_00315.
4. 1-(2-Carboxyphenylamino)-1-deoxy-D-ribulose 5-phosphate => Indoleglycerol phosphate. 1-(2-Carboxyphenylamino)-1-deoxy-D-ribulose 5-phosphate <=> Indoleglycerol phosphate + CO2 + H2O (R03508, EC 4.1.1.48). Catalysed by indole-3-glycerol phosphate synthase: trpC (KKZ03_05555).
5. Indoleglycerol phosphate => L-Tryptophan. L-Serine + Indoleglycerol phosphate <=> L-Tryptophan + D-Glyceraldehyde 3-phosphate + H2O (R02722, EC 4.2.1.20). Catalysed by tryptophan synthase alpha chain: trpA (KKZ03_00325); tryptophan synthase beta chain: trpB (KKZ03_00320).

Glycolysis, core module involving three-carbon compounds (module M00002, complete in this genome):
1. Glycerone phosphate <=> D-Glyceraldehyde 3-phosphate. D-Glyceraldehyde 3-phosphate <=> Glycerone phosphate (R01015, EC 5.3.1.1). Catalysed by triosephosphate isomerase (TIM): tpiA (KKZ03_01095).
2. D-Glyceraldehyde 3-phosphate <=> 3-Phospho-D-glyceroyl phosphate. D-Glyceraldehyde 3-phosphate + Orthophosphate + NAD+ <=> 3-Phospho-D-glyceroyl phosphate + NADH + H+ (R01061, EC 1.2.1.12). Catalysed by glyceraldehyde 3-phosphate dehydrogenase (phosphorylating): gap (KKZ03_00365).
3. 3-Phospho-D-glyceroyl phosphate <=> 3-Phospho-D-glycerate. ATP + 3-Phospho-D-glycerate <=> ADP + 3-Phospho-D-glyceroyl phosphate (R01512, EC 2.7.2.3). Catalysed by phosphoglycerate kinase: KKZ03_13155.
4. 3-Phospho-D-glycerate <=> 2-Phospho-D-glycerate. 2-Phospho-D-glycerate <=> 3-Phospho-D-glycerate (R01518, EC 5.4.2.12). Catalysed by 2,3-bisphosphoglycerate-independent phosphoglycerate mutase: gpmI (KKZ03_14275).
5. 2-Phospho-D-glycerate <=> Phosphoenolpyruvate. 2-Phospho-D-glycerate <=> Phosphoenolpyruvate + H2O (R00658, EC 4.2.1.11). Catalysed by enolase 1/2/3: eno (KKZ03_03555).
6. Phosphoenolpyruvate => Pyruvate. ATP + Pyruvate <=> ADP + Phosphoenolpyruvate (R00200, EC 2.7.1.40). Catalysed by pyruvate kinase: pyk (KKZ03_00370), KKZ03_08795.

Threonine biosynthesis, aspartate => homoserine => threonine (module M00018, complete in this genome):
1. L-Aspartate => 4-Phospho-L-aspartate. Reaction R00480 (KKZ03_19780), as in step 1 of module M00016.
2. 4-Phospho-L-aspartate => L-Aspartate 4-semialdehyde. Reaction R02291 (KKZ03_14790), as in step 2 of module M00016.
3. L-Aspartate 4-semialdehyde => L-Homoserine. L-Homoserine + NAD+ <=> L-Aspartate 4-semialdehyde + NADH + H+ (R01773, EC 1.1.1.3). Catalysed by homoserine dehydrogenase: KKZ03_17345. Alternatively: L-Homoserine + NADP+ <=> L-Aspartate 4-semialdehyde + NADPH + H+ (R01775, EC 1.1.1.3). Catalysed by homoserine dehydrogenase: KKZ03_17345.
4. L-Homoserine => O-Phospho-L-homoserine. ATP + L-Homoserine <=> ADP + O-Phospho-L-homoserine (R01771, EC 2.7.1.39). Catalysed by phosphoserine / homoserine phosphotransferase: thrH (KKZ03_11610); homoserine kinase type II: KKZ03_04840.
5. O-Phospho-L-homoserine => L-Threonine. O-Phospho-L-homoserine + H2O <=> L-Threonine + Orthophosphate (R01466, EC 4.2.3.1). Catalysed by threonine synthase: KKZ03_17340.

Ornithine biosynthesis, glutamate => ornithine (module M00028, complete in this genome):
1. L-Glutamate => N-Acetyl-L-glutamate. Acetyl-CoA + L-Glutamate <=> CoA + N-Acetyl-L-glutamate (R00259, EC 2.3.1.1). Catalysed by glutamate N-acetyltransferase / amino-acid N-acetyltransferase: argJ (KKZ03_21545); amino-acid N-acetyltransferase: argA (KKZ03_21405).
2. N-Acetyl-L-glutamate => N-Acetyl-L-glutamate 5-phosphate. ATP + N-Acetyl-L-glutamate <=> ADP + N-Acetyl-L-glutamate 5-phosphate (R02649, EC 2.7.2.8). Catalysed by acetylglutamate kinase: argB (KKZ03_04815).
3. N-Acetyl-L-glutamate 5-phosphate => N-Acetyl-L-glutamate 5-semialdehyde. N-Acetyl-L-glutamate 5-semialdehyde + Orthophosphate + NADP+ <=> N-Acetyl-L-glutamate 5-phosphate + NADPH + H+ (R03443, EC 1.2.1.38). Catalysed by N-acetyl-gamma-glutamyl-phosphate reductase: argC (KKZ03_10825).
4. N-Acetyl-L-glutamate 5-semialdehyde => N-Acetylornithine. N-Acetylornithine + 2-Oxoglutarate <=> N-Acetyl-L-glutamate 5-semialdehyde + L-Glutamate (R02283, EC 2.6.1.11). Catalysed by acetylornithine/N-succinyldiaminopimelate aminotransferase: KKZ03_21385.
5. N-Acetylornithine => L-Ornithine. N-Acetylornithine + L-Glutamate <=> L-Ornithine + N-Acetyl-L-glutamate (R02282, EC 2.3.1.35). Catalysed by glutamate N-acetyltransferase / amino-acid N-acetyltransferase: argJ.

Pentose phosphate pathway, non-oxidative phase, fructose-6P => ribose-5P (module M00007, complete in this genome):
1. D-Fructose 6-phosphate + D-Glyceraldehyde 3-phosphate <=> D-Erythrose 4-phosphate + D-Xylulose 5-phosphate (R01067, EC 2.2.1.1). Catalysed by transketolase: KKZ03_04250, KKZ03_04255, tkt (KKZ03_07035), KKZ03_15215, KKZ03_15220.
2. D-Erythrose 4-phosphate + D-Fructose 6-phosphate <=> Sedoheptulose 7-phosphate + D-Glyceraldehyde 3-phosphate. Sedoheptulose 7-phosphate + D-Glyceraldehyde 3-phosphate <=> D-Erythrose 4-phosphate + D-Fructose 6-phosphate (R08575, EC 2.2.1.2). Catalysed by transaldolase: KKZ03_07050.
3. Sedoheptulose 7-phosphate + D-Glyceraldehyde 3-phosphate <=> D-Ribose 5-phosphate + D-Xylulose 5-phosphate (R01641, EC 2.2.1.1). Catalysed by transketolase: KKZ03_04250, KKZ03_04255, tkt, KKZ03_15215, KKZ03_15220.
4. D-Xylulose 5-phosphate <=> D-Ribulose 5-phosphate. D-Ribulose 5-phosphate <=> D-Xylulose 5-phosphate (R01529, EC 5.1.3.1). Catalysed by ribulose-phosphate 3-epimerase: rpe (KKZ03_05525).
5. D-Ribulose 5-phosphate <=> D-Ribose 5-phosphate. D-Ribose 5-phosphate <=> D-Ribulose 5-phosphate (R01056, EC 5.3.1.6). Catalysed by ribose 5-phosphate isomerase A: rpiA (KKZ03_05090).

Isoleucine biosynthesis, pyruvate => 2-oxobutanoate (module M00535, complete in this genome):
1. Pyruvate => (R)-2-Methylmalate. Acetyl-CoA + Pyruvate + H2O <=> (R)-2-Methylmalate + CoA (R07399, EC 2.3.3.21). Catalysed by (R)-citramalate synthase: KKZ03_05695.
2. (R)-2-Methylmalate => 2-Methylmaleate. (R)-2-Methylmalate <=> 2-Methylmaleate + H2O (R03896, EC 4.2.1.35). Catalysed by 3-isopropylmalate/(R)-2-methylmalate dehydratase large subunit: leuC (KKZ03_05680); 3-isopropylmalate/(R)-2-methylmalate dehydratase small subunit: leuD (KKZ03_05685).
3. 2-Methylmaleate => D-erythro-3-Methylmalate. 2-Methylmaleate + H2O <=> D-erythro-3-Methylmalate (R03898, EC 4.2.1.35). Catalysed by 3-isopropylmalate/(R)-2-methylmalate dehydratase large subunit: leuC; 3-isopropylmalate/(R)-2-methylmalate dehydratase small subunit: leuD.
4. D-erythro-3-Methylmalate => 2-Oxobutanoate. 2-Oxobutanoate + CO2 + NADH + H+ <=> D-erythro-3-Methylmalate + NAD+ (R00994, EC 1.1.1.85). Catalysed by 3-isopropylmalate dehydrogenase: leuB (KKZ03_05485).

Serine biosynthesis, glycerate-3P => serine (module M00020, complete in this genome):
1. 3-Phospho-D-glycerate <=> 3-Phosphonooxypyruvate. 3-Phospho-D-glycerate + NAD+ <=> 3-Phosphonooxypyruvate + NADH + H+ (R01513, EC 1.1.1.95). Catalysed by D-3-phosphoglycerate dehydrogenase / 2-oxoglutarate reductase: serA (KKZ03_08685).
2. 3-Phosphonooxypyruvate <=> O-Phospho-L-serine. O-Phospho-L-serine + 2-Oxoglutarate <=> 3-Phosphonooxypyruvate + L-Glutamate (R04173, EC 2.6.1.52). Catalysed by phosphoserine aminotransferase: serC (KKZ03_11155).
3. O-Phospho-L-serine => L-Serine. O-Phospho-L-serine + H2O <=> L-Serine + Orthophosphate (R00582, EC 3.1.3.3). Catalysed by phosphoserine phosphatase: KKZ03_08690; phosphoserine / homoserine phosphotransferase: thrH.

Citrate cycle, first carbon oxidation, oxaloacetate => 2-oxoglutarate (module M00010, complete in this genome):
1. Oxaloacetate + Acetyl-CoA => Citrate. Citrate + CoA <=> Acetyl-CoA + H2O + Oxaloacetate (R00351, EC 2.3.3.1). Catalysed by citrate synthase: gltA (KKZ03_10985), KKZ03_19520.
2. Citrate => Isocitrate. Citrate <=> cis-Aconitate + H2O (R01325, EC 4.2.1.3). Catalysed by aconitate hydratase 2 / 2-methylisocitrate dehydratase: acnB (KKZ03_17915). Then: Isocitrate <=> cis-Aconitate + H2O (R01900, EC 4.2.1.3). Catalysed by aconitate hydratase 2 / 2-methylisocitrate dehydratase: acnB. Alternatively: Citrate <=> Isocitrate (R01324, EC 4.2.1.3). Catalysed by aconitate hydratase 2 / 2-methylisocitrate dehydratase: acnB.
3. Isocitrate => 2-Oxoglutarate. Isocitrate + NAD+ <=> 2-Oxoglutarate + CO2 + NADH + H+ (R00709, EC 1.1.1.41). Catalysed by isocitrate dehydrogenase (NAD+): KKZ03_10310.

Proline biosynthesis, glutamate => proline (module M00015, complete in this genome):
1. L-Glutamate => L-Glutamyl 5-phosphate. ATP + L-Glutamate <=> ADP + L-Glutamyl 5-phosphate (R00239, EC 2.7.2.11). Catalysed by glutamate 5-kinase: KKZ03_01995.
2. L-Glutamyl 5-phosphate => L-Glutamate 5-semialdehyde. L-Glutamate 5-semialdehyde + Orthophosphate + NADP+ <=> L-Glutamyl 5-phosphate + NADPH + H+ (R03313, EC 1.2.1.41). Catalysed by glutamate-5-semialdehyde dehydrogenase: KKZ03_17730.
3. L-Glutamate 5-semialdehyde => (S)-1-Pyrroline-5-carboxylate. L-Glutamate 5-semialdehyde <=> (S)-1-Pyrroline-5-carboxylate + H2O (R03314). Non-enzymatic.
4. (S)-1-Pyrroline-5-carboxylate => L-Proline. L-Proline + NADP+ <=> (S)-1-Pyrroline-5-carboxylate + NADPH + H+ (R01251, EC 1.5.1.2). Catalysed by pyrroline-5-carboxylate reductase: KKZ03_04800.

Pentose phosphate pathway, archaea, fructose-6P => ribose-5P (module M00580, complete in this genome):
1. D-Fructose 6-phosphate <=> D-arabino-Hex-3-ulose 6-phosphate. D-arabino-Hex-3-ulose 6-phosphate <=> D-Fructose 6-phosphate (R05339, EC 5.3.1.27). Catalysed by 6-phospho-3-hexuloisomerase: hxlB (KKZ03_07030).
2. D-arabino-Hex-3-ulose 6-phosphate <=> D-Ribulose 5-phosphate. D-Ribulose 5-phosphate + Formaldehyde <=> D-arabino-Hex-3-ulose 6-phosphate (R05338, EC 4.1.2.43). Catalysed by 3-hexulose-6-phosphate synthase: hxlA (KKZ03_07025).
3. D-Ribulose 5-phosphate <=> D-Ribose 5-phosphate. Reaction R01056 (rpiA), as in step 5 of module M00007.

Arginine biosynthesis, ornithine => arginine (module M00844, complete in this genome):
1. Carbamoyl phosphate + L-Ornithine => L-Citrulline. Carbamoyl phosphate + L-Ornithine <=> Orthophosphate + L-Citrulline (R01398, EC 2.1.3.3). Catalysed by ornithine carbamoyltransferase: argF (KKZ03_21390).
2. L-Citrulline + L-Aspartate => N-(L-Arginino)succinate. ATP + L-Citrulline + L-Aspartate <=> AMP + Diphosphate + N-(L-Arginino)succinate (R01954, EC 6.3.4.5). Catalysed by argininosuccinate synthase: KKZ03_10315.
3. N-(L-Arginino)succinate => L-Arginine + Fumarate. N-(L-Arginino)succinate <=> Fumarate + L-Arginine (R01086, EC 4.3.2.1). Catalysed by argininosuccinate lyase: argH (KKZ03_01135).

Cysteine biosynthesis, serine => cysteine (module M00021, complete in this genome):
1. L-Serine => O-Acetyl-L-serine. L-Serine + Acetyl-CoA <=> O-Acetyl-L-serine + CoA (R00586, EC 2.3.1.30). Catalysed by serine O-acetyltransferase: KKZ03_02095, KKZ03_07570, cysE (KKZ03_16605).
2. O-Acetyl-L-serine + Hydrogen sulfide => L-Cysteine. O-Acetyl-L-serine + Hydrogen sulfide <=> L-Cysteine + Acetate (R00897, EC 2.5.1.47). Catalysed by cysteine synthase: cysK (KKZ03_07565).

Methionine biosynthesis, aspartate => homoserine => methionine (module M00017, partly present):
1. L-Aspartate => 4-Phospho-L-aspartate. Reaction R00480 (KKZ03_19780), as in step 1 of module M00016.
2. 4-Phospho-L-aspartate => L-Aspartate 4-semialdehyde. Reaction R02291 (KKZ03_14790), as in step 2 of module M00016.
3. L-Aspartate 4-semialdehyde => L-Homoserine. Reaction R01773 (KKZ03_17345), as in step 3 of module M00018. Alternatively: Reaction R01775 (KKZ03_17345), as in step 3 of module M00018.
4. L-Homoserine => O-Succinyl-L-homoserine. Succinyl-CoA + L-Homoserine <=> CoA + O-Succinyl-L-homoserine (R01777, EC 2.3.1.46). Catalysed by homoserine O-succinyltransferase/O-acetyltransferase: KKZ03_04425.
5. O-Succinyl-L-homoserine => L-Cystathionine. Reaction R03260. No gene is listed for this step.
6. From the product of step 3: L-Homoserine => O-Phospho-L-homoserine. Reaction R01771 (thrH, KKZ03_04840), as in step 4 of module M00018.
7. O-Phospho-L-homoserine => L-Cystathionine. Reaction R13363. No gene is listed for this step.
8. L-Cystathionine => L-Homocysteine. Reaction R01286. No gene is listed for this step.
9. L-Homocysteine => L-Methionine. 5-Methyltetrahydrofolate + L-Homocysteine <=> Tetrahydrofolate + L-Methionine (R00946, EC 2.1.1.13). Catalysed by 5-methyltetrahydrofolate--homocysteine methyltransferase: metH (KKZ03_18050).

Tyrosine biosynthesis, chorismate => arogenate => tyrosine (module M00040, partly present):
1. Chorismate <=> Prephenate (R01715, EC 5.4.99.5). Catalysed by chorismate mutase / prephenate dehydratase: pheA (KKZ03_11160).
2. Prephenate => L-Arogenate. Reaction R01731. No gene is listed for this step.
3. L-Arogenate => L-Tyrosine. L-Arogenate + NAD+ <=> L-Tyrosine + CO2 + NADH + H+ (R00732, EC 1.3.1.43). Catalysed by cyclohexadieny/prephenate dehydrogenase / 3-phosphoshikimate 1-carboxyvinyltransferase: KKZ03_11170.

Further reactions:
* L-Threonine => 2-Oxobutanoate. L-Threonine <=> 2-Oxobutanoate + Ammonia (R00996, EC 4.3.1.19). Catalysed by threonine dehydratase: ilvA (KKZ03_05095).
* L-Methionine => S-Adenosyl-L-methionine. Orthophosphate + Diphosphate + S-Adenosyl-L-methionine <=> ATP + L-Methionine + H2O (R00177, EC 2.5.1.6). Catalysed by S-adenosylmethionine synthetase: metK (KKZ03_01800).
* S-Adenosyl-L-homocysteine => S-Ribosyl-L-homocysteine. S-Adenosyl-L-homocysteine + H2O <=> S-Ribosyl-L-homocysteine + Adenine (R00194, EC 3.2.2.9). Catalysed by adenosylhomocysteine nucleosidase: KKZ03_12965.
* D-Fructose 1,6-bisphosphate <=> D-Glyceraldehyde 3-phosphate. D-Fructose 1,6-bisphosphate <=> Glycerone phosphate + D-Glyceraldehyde 3-phosphate (R01068, EC 4.1.2.13). Catalysed by fructose-bisphosphate aldolase, class II: fbaA (KKZ03_07055).
* Prephenate => Phenylpyruvate. Prephenate <=> Phenylpyruvate + H2O + CO2 (R01373, EC 4.2.1.51). Catalysed by chorismate mutase / prephenate dehydratase: pheA.
* Phenylpyruvate => L-Phenylalanine. L-Phenylalanine + 2-Oxoglutarate <=> Phenylpyruvate + L-Glutamate (R00694, EC 2.6.1.1, 2.6.1.9). Catalysed by aspartate aminotransferase: KKZ03_16805; histidinol-phosphate aminotransferase: KKZ03_07885, KKZ03_11165.
* Prephenate => 3-(4-Hydroxyphenyl)pyruvate. Prephenate + NAD+ <=> 3-(4-Hydroxyphenyl)pyruvate + CO2 + NADH + H+ (R01728, EC 1.3.1.12). Catalysed by cyclohexadieny/prephenate dehydrogenase / 3-phosphoshikimate 1-carboxyvinyltransferase: KKZ03_11170.
* 3-(4-Hydroxyphenyl)pyruvate => L-Tyrosine. L-Tyrosine + 2-Oxoglutarate <=> 3-(4-Hydroxyphenyl)pyruvate + L-Glutamate (R00734, EC 2.6.1.1, 2.6.1.9). Catalysed by aspartate aminotransferase: KKZ03_16805; histidinol-phosphate aminotransferase: KKZ03_07885, KKZ03_11165.
* L-Arogenate => L-Phenylalanine. L-Arogenate <=> L-Phenylalanine + H2O + CO2 (R00691, EC 4.2.1.51). Catalysed by chorismate mutase / prephenate dehydratase: pheA.
* D-Ribose 5-phosphate => 5-Phospho-alpha-D-ribose 1-diphosphate. ATP + D-Ribose 5-phosphate <=> AMP + 5-Phospho-alpha-D-ribose 1-diphosphate (R01049, EC 2.7.6.1). Catalysed by ribose-phosphate pyrophosphokinase: KKZ03_03215.
* 3-Methyl-2-oxobutanoic acid => alpha-Isopropylmalate. alpha-Isopropylmalate + CoA <=> Acetyl-CoA + 3-Methyl-2-oxobutanoic acid + H2O (R01213, EC 2.3.3.13). Catalysed by 2-isopropylmalate synthase: KKZ03_01250, KKZ03_12535.
* alpha-Isopropylmalate => (2R,3S)-3-Isopropylmalate. (2R,3S)-3-Isopropylmalate <=> alpha-Isopropylmalate (R10170, EC 4.2.1.33). Catalysed by 3-isopropylmalate/(R)-2-methylmalate dehydratase large subunit: leuC; 3-isopropylmalate/(R)-2-methylmalate dehydratase small subunit: leuD.
* (2R,3S)-3-Isopropylmalate => 4-Methyl-2-oxopentanoate. (2R,3S)-3-Isopropylmalate + NAD+ <=> 4-Methyl-2-oxopentanoate + CO2 + NADH + H+ (R10052, EC 1.1.1.85). Catalysed by 3-isopropylmalate dehydrogenase: leuB.
* L-Aspartate <=> Oxaloacetate. L-Aspartate + 2-Oxoglutarate <=> Oxaloacetate + L-Glutamate (R00355, EC 2.6.1.1). Catalysed by aspartate aminotransferase: KKZ03_16805.
* L-Aspartate => L-Asparagine. ATP + L-Aspartate + L-Glutamine + H2O <=> AMP + Diphosphate + L-Asparagine + L-Glutamate (R00578, EC 6.3.5.4). Catalysed by asparagine synthase (glutamine-hydrolysing): asnB (KKZ03_04210), KKZ03_08155.
* L-Glutamate => L-Glutamine. ATP + L-Glutamate + Ammonia <=> ADP + Orthophosphate + L-Glutamine (R00253, EC 6.3.1.2). Catalysed by glutamine synthetase: glnA (KKZ03_08870), KKZ03_16130.
* L-Glutamine => L-Glutamate. 2 L-Glutamate + NADP+ <=> L-Glutamine + 2-Oxoglutarate + NADPH + H+ (R00114, EC 1.4.1.13). Catalysed by glutamate synthase (NADPH) large chain: KKZ03_00825, gltB (KKZ03_02155); glutamate synthase (NADPH) small chain: KKZ03_02150.
* Glycine <=> L-Serine. 5,10-Methylenetetrahydrofolate + Glycine + H2O <=> Tetrahydrofolate + L-Serine (R00945, EC 2.1.2.1). Catalysed by glycine hydroxymethyltransferase: KKZ03_00290.
* L-Serine => Pyruvate. L-Serine <=> Pyruvate + Ammonia (R00220, EC 4.3.1.19). Catalysed by threonine dehydratase: ilvA.
* (S)-1-Pyrroline-5-carboxylate => L-Proline. L-Proline + NAD+ <=> (S)-1-Pyrroline-5-carboxylate + NADH + H+ (R01248, EC 1.5.1.2). Catalysed by pyrroline-5-carboxylate reductase: KKZ03_04800.
* O-Phospho-L-serine => L-Cysteine. O-Phospho-L-serine + Hydrogen sulfide <=> L-Cysteine + Orthophosphate (R07274, EC 2.5.1.47). Catalysed by cysteine synthase: cysK.
* O-Acetyl-L-serine => S-Sulfo-L-cysteine. O-Acetyl-L-serine + Thiosulfate <=> S-Sulfo-L-cysteine + Acetate (R03132, EC 2.5.1.144). Catalysed by S-sulfo-L-cysteine synthase (O-acetyl-L-serine-dependent): cysM (KKZ03_10510).
* L-Histidinol => L-Histidine. L-Histidinol + 2 NAD+ + H2O <=> L-Histidine + 2 NADH + 2 H+ (R01158, EC 1.1.1.23). Catalysed by histidinol dehydrogenase: hisD.
* L-Leucine <=> 4-Methyl-2-oxopentanoate. L-Leucine + 2-Oxoglutarate <=> 4-Methyl-2-oxopentanoate + L-Glutamate (R01090, EC 2.6.1.42). Catalysed by branched-chain amino acid aminotransferase: KKZ03_03675.

Modules complete in this genome:
* Valine/isoleucine biosynthesis, pyruvate => valine / 2-oxobutanoate => isoleucine (M00019)
* Serine biosynthesis, glycerate-3P => serine (M00020)
* Cysteine biosynthesis, serine => cysteine (M00021)
* Shikimate pathway, phosphoenolpyruvate + erythrose-4P => chorismate (M00022)
* Tryptophan biosynthesis, chorismate => tryptophan (M00023)
* Histidine biosynthesis, PRPP => histidine (M00026)
* Ornithine biosynthesis, glutamate => ornithine (M00028)
* Citrate cycle, first carbon oxidation, oxaloacetate => 2-oxoglutarate (M00010)
* Glycolysis, core module involving three-carbon compounds (M00002)
* PRPP biosynthesis, ribose-5P => PRPP (M00005)
* Pentose phosphate pathway, non-oxidative phase, fructose-6P => ribose-5P (M00007)
* Proline biosynthesis, glutamate => proline (M00015)
* Lysine biosynthesis, succinyl-DAP pathway, aspartate => lysine (M00016)
* Threonine biosynthesis, aspartate => homoserine => threonine (M00018)
* Isoleucine biosynthesis, pyruvate => 2-oxobutanoate (M00535)
* Isoleucine biosynthesis, threonine => 2-oxobutanoate => isoleucine (M00570)
* Pentose phosphate pathway, archaea, fructose-6P => ribose-5P (M00580)
* Leucine biosynthesis, 2-oxoisovalerate => 2-oxoisocaproate (M00432)
* Arginine biosynthesis, ornithine => arginine (M00844)
